Chlorocyclohexane and chlorobenzene degradation in Streptococcus suis SC84
Subsystem of 568813.3 (emmamglass/Bacterial_Pathogens_GENRE_Database), a genome-scale metabolic model of Streptococcus suis SC84. It holds 10 reactions and 3 genes.
The model file names no subsystems; reactions are grouped by the subsystem or pathway that their identifiers have in BiGG, VMH, KEGG or MetaCyc, so a group may be only a fragment of its pathway.
Identifiers like llu:AKJ09_01258 are KEGG genes, often of other species, which seem to stand in for this genome's matching genes.

1. 4-carboxymethylenebut-2-en-4-olide lactonohydrolase (rxn38509_c), EC 3.1.1.45
   trans-4-Carboxymethylenebut-2-en-4-olide + H2O <=> Maleylacetate + H+  (cytosol)
   Genes: llu:AKJ09_01258

2. 4-Carboxymethylenebut-2-en-4-olide lactonohydrolase (rxn38059_c), EC 3.1.1.45
   4-Carboxymethylenebut-2-en-4-olide + H2O <=> H+ + Maleylacetate  (cytosol)
   Genes: llu:AKJ09_01258

3. 4-carboxymethylenebut-2-en-4-olide lactonohydrolase (rxn04650_c), EC 3.1.1.45
   2,5-Dichloro-carboxymethylenebut-2-en-4-olide + H2O => 2,5-Dichloro-4-oxohex-2-enedioate + H+  (cytosol)
   Genes: llu:AKJ09_01258

4. 2,3,5-trichlorodienelactone lactonohydrolase (rxn15998_c), EC 3.1.1.45
   2,3,5-Trichlorodienelactone + H2O => 2,3,5-Trichloromaleylacetate + H+  (cytosol)
   Genes: llu:AKJ09_01258

5. Protoanemonin lactonohydrolase (rxn03800_c), EC 3.1.1.45
   Protoanemonin + H2O <=> cis-Acetylacrylate + H+  (cytosol)
   Genes: llu:AKJ09_01258

6. Chloroacetic acid halidohydrolase (rxn03599_c), EC 3.8.1.2, 3.8.1.3
   Chloroacetic acid + H2O <=> Cl- + Glycolate + H+  (cytosol)
   Genes: lhw:BSQ49_07130

7. LINB2-RXN (rxn20041_c), EC 3.8.1.5
   2,4,5-Trichloro-2,5-cyclohexadiene-1-ol + H2O <=> 2,5-Dichloro-2,5-cyclohexadiene-1,4-diol + H+ + Cl-  (cytosol)
   Genes: dia:Dtpsy_1592

8. 1,3,4,6-Tetrachloro-1,4-cyclohexadiene chlorohydrolase (rxn20040_c), EC 3.8.1.5
   1,3,4,6-Tetrachloro-1,4-cyclohexadiene + H2O <=> H+ + Cl- + 2,4,5-Trichloro-2,5-cyclohexadiene-1-ol  (cytosol)
   Genes: dia:Dtpsy_1592

9. beta-hexachlorocyclohexane halidohydrolase (rxn07484_c), EC 3.8.1.5
   beta-BHC + H2O <=> beta-2,3,4,5,6-Pentachlorocyclohexanol + H+ + Cl-  (cytosol)
   Genes: dia:Dtpsy_1592

10. beta-2,3,4,5,6-Pentachlorocyclohexanol halidohydrolase (rxn07485_c), EC 3.8.1.5
   H2O + beta-2,3,4,5,6-Pentachlorocyclohexanol <=> beta-2,3,5,6-Tetrachloro-1,4-cyclohexanediol + H+ + Cl-  (cytosol)
   Genes: dia:Dtpsy_1592